A KEGG organism pathway
Organism: Microbacterium sp. PAMC21962 (Prokaryotes > Bacteria > Actinomycetota > Microbacterium)
Derived from the reference map by orthology, which does not show that the pathway is active here.
Only part of this genome's gene assignments is listed here.

[Reactions]
- dTDP-glucose => dTDP-4-oxo-6-deoxy-D-glucose. dTDP-glucose <=> dTDP-4-oxo-6-deoxy-D-glucose + H2O (R06513, EC 4.2.1.46). Catalysed by dTDP-glucose 4,6-dehydratase: rfbB (KY498_15450).

Name of this pathway: Acarbose and validamycin biosynthesis - Microbacterium sp. PAMC21962
KEGG pathway micp00525
Class: Metabolism > Biosynthesis of other secondary metabolites
